A KEGG organism pathway
Organism: Bacillus amyloliquefaciens LFB112 (Prokaryotes > Bacteria > Bacilli > Bacillus)
The steps and any description are KEGG's general ones. This genome's genes are matched to them by orthology.

## Reaction sequence 1
(1) Phosphatidate => CDP-diacylglycerol. CTP + Phosphatidate <=> Diphosphate + CDP-diacylglycerol (R01799, EC 2.7.7.41). Catalysed by phosphatidate cytidylyltransferase: U722_08670.
(2) CDP-diacylglycerol => Phosphatidylserine. CDP-diacylglycerol + L-Serine <=> CMP + Phosphatidylserine (R01800, EC 2.7.8.8). Catalysed by CDP-diacylglycerol---serine O-phosphatidyltransferase: U722_01390.
(3) Phosphatidylserine => Phosphatidylethanolamine. Phosphatidylserine <=> Phosphatidylethanolamine + CO2 (R02055, EC 4.1.1.65). Catalysed by phosphatidylserine decarboxylase: U722_01400.

## Further reactions
  1,2-Diacyl-sn-glycerol => Phosphatidate. ATP + 1,2-Diacyl-sn-glycerol <=> ADP + Phosphatidate (R02240, EC 2.7.1.107). Catalysed by diacylglycerol kinase (ATP): U722_03540.
  sn-Glycero-3-phosphocholine => sn-Glycerol 3-phosphate + Choline. sn-Glycero-3-phosphocholine + H2O <=> Choline + sn-Glycerol 3-phosphate (R01030, EC 3.1.4.46). Catalysed by glycerophosphoryl diester phosphodiesterase: U722_01340, U722_04970, U722_12230, U722_14845.
  sn-Glycerol 3-phosphate <=> Glycerone phosphate. sn-Glycerol 3-phosphate + NAD+ <=> Glycerone phosphate + NADH + H+ (R00842, EC 1.1.1.94). Catalysed by glycerol-3-phosphate dehydrogenase (NAD(P)+): gpsA (U722_11450).
  1-Acyl-sn-glycerol 3-phosphate => Phosphatidate. Phosphatidate + CoA <=> 1-Acyl-sn-glycerol 3-phosphate + Acyl-CoA (R02241, EC 2.3.1.51). Catalysed by 1-acyl-sn-glycerol-3-phosphate acyltransferase: U722_04930, U722_10915.
  Glycerone phosphate => sn-Glycerol 1-phosphate. sn-Glycerol 1-phosphate + NAD+ <=> Glycerone phosphate + NADH + H+ (R05679, EC 1.1.1.261). Catalysed by glycerol-1-phosphate dehydrogenase [NAD(P)+]: U722_14000.
  sn-Glycerol 1-phosphate => Heptaprenylglyceryl phosphate. sn-Glycerol 1-phosphate + all-trans-Heptaprenyl diphosphate <=> Heptaprenylglyceryl phosphate + Diphosphate (R12699, EC 2.5.1.-). Catalysed by heptaprenylglyceryl phosphate synthase: U722_03480.
  Heptaprenylglycerol => Diacetylheptaprenylglycerol. Heptaprenylglycerol + 2 Acetyl-CoA <=> Diacetylheptaprenylglycerol + 2 CoA (R12701, EC 2.3.1.-). Catalysed by heptaprenylglycerol acetyltransferase: U722_17255.
  Glycerone phosphate => sn-Glycerol 1-phosphate. sn-Glycerol 1-phosphate + NADP+ <=> Glycerone phosphate + NADPH + H+ (R05680, EC 1.1.1.261). Catalysed by glycerol-1-phosphate dehydrogenase [NAD(P)+]: U722_14000.
  sn-Glycerol 3-phosphate <=> Glycerone phosphate. sn-Glycerol 3-phosphate + NADP+ <=> Glycerone phosphate + NADPH + H+ (R00844, EC 1.1.1.94). Catalysed by glycerol-3-phosphate dehydrogenase (NAD(P)+): gpsA.
  sn-Glycerol 3-phosphate <=> Glycerone phosphate. sn-Glycerol 3-phosphate + FAD <=> Glycerone phosphate + FADH2 (R00848, EC 1.1.5.3). Catalysed by glycerol-3-phosphate dehydrogenase: U722_04820.
  sn-Glycerol 3-phosphate => CDP-glycerol. CTP + sn-Glycerol 3-phosphate <=> Diphosphate + CDP-glycerol (R00856, EC 2.7.7.39). Catalysed by glycerol-3-phosphate cytidylyltransferase: U722_17625.
  sn-Glycerol 3-phosphate => 1-Acyl-sn-glycerol 3-phosphate. Acyl phosphate + sn-Glycerol 3-phosphate <=> 1-Acyl-sn-glycerol 3-phosphate + Orthophosphate (R12241, EC 2.3.1.275). Catalysed by acyl phosphate:glycerol-3-phosphate acyltransferase: U722_09470.
  sn-Glycero-3-phosphoethanolamine => Ethanolamine + sn-Glycerol 3-phosphate. sn-Glycero-3-phosphoethanolamine + H2O <=> Ethanolamine + sn-Glycerol 3-phosphate (R01470, EC 3.1.4.46). Catalysed by glycerophosphoryl diester phosphodiesterase: U722_01340, U722_04970, U722_12230, U722_14845.
  CDP-diacylglycerol => Phosphatidylglycerophosphate. CDP-diacylglycerol + sn-Glycerol 3-phosphate <=> CMP + Phosphatidylglycerophosphate (R01801, EC 2.7.8.5). Catalysed by CDP-diacylglycerol---glycerol-3-phosphate 3-phosphatidyltransferase: U722_08860.
  Phosphatidylglycerophosphate => Phosphatidylglycerol. Phosphatidylglycerophosphate + H2O <=> Phosphatidylglycerol + Orthophosphate (R02029, EC 3.1.3.27). Catalysed by phosphatidylglycerophosphatase: U722_13010.
  Phosphatidylglycerol => Cardiolipin. 2 Phosphatidylglycerol <=> Cardiolipin + Glycerol (R07390, EC 2.7.8.-). Catalysed by cardiolipin synthase A/B: U722_18120, U722_18430, U722_18450.

## Other genes on the map
  U722_14855: phospholipase [K01048; EC 3.1.1.5]

This pathway is Glycerophospholipid metabolism - Bacillus amyloliquefaciens LFB112.
KEGG pathway bamf00564
Class: Metabolism > Lipid metabolism

## Modules complete in this genome
  Phosphatidylethanolamine (PE) biosynthesis, PA => PS => PE (M00093)
